EMBL GEMs Butyrivibrio proteoclasticus P6B7: Lipopolysaccharide Biosynthesis / Recycling
Organism: Butyrivibrio proteoclasticus P6B7
4 reactions.
The model file names no subsystems; reactions are grouped by the subsystem or pathway that their identifiers have in BiGG, VMH, KEGG or MetaCyc, so a group may be only a fragment of its pathway.

reaction | equation | compartment | EC | gene rule | PMID
OGLT: Galactosyltransferase LPS O antigen biosynthesis | Undecaprenyl phosphate + UDPgalactose => UMP + Undecaprenyl-diphosphate-galactose | cytosol | - | - | -
ORLT: Rhamnosyl transferase LPS O antigen biosynthesis | DTDP-L-rhamnose + Undecaprenyl-diphosphate-galactose => DTDP + H+ + Undecaprenyl-diphosphate-galactose-rhamnose | cytosol | - | - | -
OMLT: Mannosyl transferase LPS O antigen biosynthesis | GDP-D-mannose + Undecaprenyl-diphosphate-galactose-rhamnose => GDP + H+ + Undecaprenyl-diphosphate-galactose-rhamnose-mannose | cytosol | - | - | -
OALT: Abequosyl transferase LPS O antigen biosynthesis | Undecaprenyl-diphosphate-galactose-rhamnose-mannose + CDP-abequose => CDP + H+ + Undecaprenyl diphosphate galactose-rhamnose-mannose-abequose | cytosol | - | - | -